One subsystem of AGORA2 Escherichia coli KTE193, a genome-scale metabolic model of Escherichia coli KTE193, version 2.01: 12 reactions and 18 genes.

- 2-Dehydro-3-deoxy-D-galactonate 6-phosphate <-> Glyceraldehyde 3-phosphate + Pyruvate in the cytosol. 2-dehydro-3-deoxy-6-phosphogalactonate aldolase (EC 4.1.2.21), encoded by A13W_RS14075.
- D-Tagatose 1,6-biphosphate <-> Dihydroxyacetone phosphate + Glyceraldehyde 3-phosphate in the cytosol. Tagatose-bisphosphate aldolase (EC 4.1.2.40), encoded by A13W_RS13695.
- 6-Phospho-D-galactose <-> D-Tagatose 6-phosphate in the cytosol. galactose-6-phosphate isomerase (EC 5.3.1.26), encoded by WP_000151765.1 or A13W_RS06650.
- Galactitol 1-phosphate + NAD+ <-> H+ + NADH + D-Tagatose 6-phosphate in the cytosol. Galactitol-1-phosphate dehydrogenase (EC 1.1.1.251), encoded by (WP_000844213.1 or A13W_RS19250) or (A13W_RS19250 or WP_000844213.1).
- Galactitol 1-phosphate + NAD+ <-> L-Tagatose 6-phosphate + NADH in the cytosol. galactitol-1-phosphate:NAD+ oxidoreductase, encoded by A13W_RS19250 or WP_000844213.1.
- 3-Ketolactose + H2O <-> 3-Keto-beta-D-galactose + beta D-glucose in the cytosol. 3-Ketolactose galactohydrolase, encoded by A13W_RS05380 or WP_001773565.1.
- H2O + Lactose -> D-Galactose + D-glucose in the cytosol. b-galactosidase (EC 3.2.1.23), encoded by (WP_001773565.1 or A13W_RS05380) or (A13W_RS05380 or WP_001773565.1).
- ATP + D-Galactose -> ADP + D-galactopyranose 1-phosphate + H+ in the cytosol. Galactokinase (EC 2.7.1.6), encoded by WP_000053415.1 or A13W_RS03305.
- D-galactopyranose 1-phosphate + H+ + UTP <-> Diphosphate + UDP-D-galactose(2-) in the cytosol. Galactose-1-Phosphate Uridylyltransferase (EC 2.7.7.10, 2.7.7.64), encoded by WP_000191508.1 or A13W_RS03300.
- UDPglucose <-> UDP-D-galactose(2-) in the cytosol. UDPglucose 4-Epimerase (EC 5.1.3.2), encoded by A13W_RS19670 or A13W_RS03295 or WP_001265443.1.
- D-galactopyranose 1-phosphate + UDPglucose <-> D-Glucose 1-phosphate + UDP-D-galactose(2-) in the cytosol. UDPglucose-Hexose-1-Phosphate Uridylyltransferase (EC 2.7.7.12), no gene assigned.
- D-Glucose 1-phosphate + H+ + UTP <-> Diphosphate + UDPglucose in the cytosol. UTP-Glucose-1-Phosphate Uridylyltransferase (EC 2.7.7.9), encoded by WP_000718995.1 or A13W_RS22820 or A13W_RS19675.

Genes: A13W_RS14075, WP_000151765.1, A13W_RS06650, WP_000053415.1, A13W_RS03305, WP_000191508.1, A13W_RS03300, WP_000718995.1, A13W_RS22820, A13W_RS19675, WP_000844213.1, A13W_RS19250, A13W_RS05380, WP_001773565.1, A13W_RS13695, A13W_RS19670, A13W_RS03295, WP_001265443.1

Subsystem: Galactose metabolism